L-citrulline biosynthesis in an organism or community that the file does not name
Subsystem of output_orthofinder_from_IAI1 (PaulineGHG/aucomana), a genome-scale metabolic model of an organism or community that the file does not name. It holds 4 reactions and 13 genes.

reaction | equation | compartment | EC | gene rule | PMID
GLUTAMIN-RXN: GMP synthetase (glutamine aminotransferase) | L-glutamine + H2O -> L-glutamate + ammonium | cytosol | - | (SF1569) or (SF0030) or (SF0619) or (SF2795) or (SF2087) or (SF0029) or (SF2085) or (SF3253) or (SF3252) or (SF2553) | -
GLUTKIN-RXN: gamma-glutamate kinase | L-glutamate + ATP -> γ-L-glutamyl 5-phosphate + ADP | cytosol | - | SF0292 | -
GLUTSEMIALDEHYDROG-RXN: gamma-glutamylphosphate reductase | γ-L-glutamyl 5-phosphate + NADPH + H+ -> NADP+ + L-glutamate-5-semialdehyde + phosphate | cytosol | - | SF0293 | -
ORNCARBAMTRANSFER-RXN: ornithine carbamoyltransferase 1 | L-ornithine + carbamoyl phosphate <-> H+ + L-citrulline + phosphate | cytosol | - | SF4235 | -

Genes: SF1569, SF0030, SF0619, SF2795, SF2087, SF0029, SF2085, SF3253, SF3252, SF2553, SF0292, SF0293, SF4235